Pathway: Amino sugar and nucleotide sugar metabolism - Saccharolobus islandicus Y.N.15.51
KEGG pathway sin00520
Organism: Saccharolobus islandicus Y.N.15.51 (Prokaryotes > Archaea > Thermoproteota > Saccharolobus)
Projected from a reference pathway through KEGG orthologs, so not all of it need apply to this organism.
Class: Metabolism > Glycan biosynthesis and metabolism

UDP-GalNAc biosynthesis, Fru-6P => UDP-GalNAc (module M01002, complete in this genome):
Step 1: D-Fructose 6-phosphate => D-Glucosamine 6-phosphate. L-Glutamine + D-Fructose 6-phosphate <=> L-Glutamate + D-Glucosamine 6-phosphate (R00768, EC 2.6.1.16). Catalysed by glutamine---fructose-6-phosphate transaminase (isomerizing): YN1551_1086, YN1551_2566.
Step 2: D-Glucosamine 6-phosphate <=> D-Galactosamine 6-phosphate (R12220, EC 5.1.3.42). Catalysed by D-glucosamine-6-phosphate 4-epimerase: YN1551_0092.
Step 3: D-Galactosamine 6-phosphate <=> alpha-D-Galactosamine 1-phosphate (R12221, EC 5.4.2.13). Catalysed by phosphogalactosamine/phosphoglucosamine mutase: YN1551_0869.
Step 4: alpha-D-Galactosamine 1-phosphate => N-Acetyl-alpha-D-galactosamine 1-phosphate. Acetyl-CoA + alpha-D-Galactosamine 1-phosphate <=> CoA + N-Acetyl-alpha-D-galactosamine 1-phosphate (R12242, EC 2.3.1.276). Catalysed by UDP-N-acetylglucosamine diphosphorylase / glucose-1-phosphate thymidylyltransferase / UDP-N-acetylgalactosamine diphosphorylase / glucosamine-1-phosphate N-acetyltransferase / galactosamine-1-phosphate N-acetyltransferase: YN1551_1451.
Step 5: N-Acetyl-alpha-D-galactosamine 1-phosphate <=> UDP-N-acetyl-D-galactosamine. UTP + N-Acetyl-alpha-D-galactosamine 1-phosphate <=> Diphosphate + UDP-N-acetyl-D-galactosamine (R10183, EC 2.7.7.83). Catalysed by UDP-N-acetylglucosamine diphosphorylase / glucose-1-phosphate thymidylyltransferase / UDP-N-acetylgalactosamine diphosphorylase / glucosamine-1-phosphate N-acetyltransferase / galactosamine-1-phosphate N-acetyltransferase: YN1551_1451.

UDP-GlcNAc biosynthesis, prokaryotes, Fru-6P => UDP-GlcNAc (module M00909, complete in this genome):
Step 1: D-Fructose 6-phosphate => D-Glucosamine 6-phosphate. Reaction R00768 (YN1551_1086, YN1551_2566), as in step 1 of module M01002.
Step 2: D-Glucosamine 6-phosphate <=> alpha-D-Glucosamine 1-phosphate. alpha-D-Glucosamine 1-phosphate <=> D-Glucosamine 6-phosphate (R02060, EC 5.4.2.10). Catalysed by phosphogalactosamine/phosphoglucosamine mutase: YN1551_0869.
Step 3: alpha-D-Glucosamine 1-phosphate => N-Acetyl-alpha-D-glucosamine 1-phosphate. Acetyl-CoA + alpha-D-Glucosamine 1-phosphate <=> CoA + N-Acetyl-alpha-D-glucosamine 1-phosphate (R05332, EC 2.3.1.157). Catalysed by UDP-N-acetylglucosamine diphosphorylase / glucose-1-phosphate thymidylyltransferase / UDP-N-acetylgalactosamine diphosphorylase / glucosamine-1-phosphate N-acetyltransferase / galactosamine-1-phosphate N-acetyltransferase: YN1551_1451.
Step 4: N-Acetyl-alpha-D-glucosamine 1-phosphate => UDP-N-acetyl-alpha-D-glucosamine. UTP + N-Acetyl-alpha-D-glucosamine 1-phosphate <=> Diphosphate + UDP-N-acetyl-alpha-D-glucosamine (R00416, EC 2.7.7.23). Catalysed by UDP-N-acetylglucosamine diphosphorylase / glucose-1-phosphate thymidylyltransferase / UDP-N-acetylgalactosamine diphosphorylase / glucosamine-1-phosphate N-acetyltransferase / galactosamine-1-phosphate N-acetyltransferase: YN1551_1451.

GDP-Man biosynthesis, Fru-6P => GDP-Man (module M01000, complete in this genome):
Step 1: D-Fructose 6-phosphate <=> D-Mannose 6-phosphate. D-Mannose 6-phosphate <=> D-Fructose 6-phosphate (R00772, EC 5.3.1.8). Catalysed by glucose/mannose-6-phosphate isomerase: YN1551_0092.
Step 2: D-Mannose 6-phosphate <=> D-Mannose 1-phosphate (R01818, EC 5.4.2.8). Catalysed by phosphomannomutase / phosphoglucomutase: YN1551_0869.
Step 3: D-Mannose 1-phosphate <=> GDP-mannose. GTP + D-Mannose 1-phosphate <=> Diphosphate + GDP-mannose (R00885, EC 2.7.7.13). Catalysed by mannose-1-phosphate guanylyltransferase: YN1551_1024.

UDP-Glc biosynthesis, Glc => UDP-Glc (module M00549, partly present):
Step 1: alpha-D-Glucose => alpha-D-Glucose 6-phosphate. Reaction R01786 or R02189. No gene is listed for this step.
Step 2: alpha-D-Glucose 6-phosphate <=> D-Glucose 1-phosphate. D-Glucose 1-phosphate <=> alpha-D-Glucose 6-phosphate (R00959, EC 5.4.2.2). Catalysed by phosphomannomutase / phosphoglucomutase: YN1551_0869.
Step 3: D-Glucose 1-phosphate <=> UDP-glucose. UTP + D-Glucose 1-phosphate <=> Diphosphate + UDP-glucose (R00289, EC 2.7.7.9). Catalysed by UTP--glucose-1-phosphate uridylyltransferase: YN1551_2333, YN1551_2406.

UDP-Xyl/L-Ara biosynthesis, UDP-Glc => UDP-Xyl => UDP-L-Ala (module M00997, partly present):
Step 1: UDP-glucose => UDP-glucuronate. UDP-glucose + H2O + 2 NAD+ <=> UDP-glucuronate + 2 NADH + 2 H+ (R00286, EC 1.1.1.22). Catalysed by UDPglucose 6-dehydrogenase: YN1551_2332, YN1551_2405.
Step 2: UDP-glucuronate => UDP-D-xylose. UDP-glucuronate <=> UDP-D-xylose + CO2 (R01384, EC 4.1.1.35). Catalysed by UDP-glucuronate decarboxylase: YN1551_2331, YN1551_2404.
Step 3: UDP-D-xylose <=> UDP-L-arabinose. Reaction R01473. No gene is listed for this step.

Further reactions:
UDP-glucose <=> UDP-alpha-D-galactose (R00291, EC 5.1.3.2). Catalysed by UDP-glucose 4-epimerase: YN1551_0821.
N-Acetyl-D-glucosamine 6-phosphate => D-Glucosamine 6-phosphate. N-Acetyl-D-glucosamine 6-phosphate + H2O <=> D-Glucosamine 6-phosphate + Acetate (R02059, EC 3.5.1.25). Catalysed by N-acetylglucosamine-6-phosphate deacetylase: YN1551_3002.
alpha-D-Glucose 6-phosphate <=> beta-D-Fructose 6-phosphate (R02740, EC 5.3.1.9). Catalysed by glucose/mannose-6-phosphate isomerase: YN1551_0092.
alpha-D-Glucose 6-phosphate <=> D-Fructose 6-phosphate (R13199, EC 5.3.1.9). Catalysed by glucose/mannose-6-phosphate isomerase: YN1551_0092.
D-Glucose 1-phosphate => dTDP-glucose. dTTP + D-Glucose 1-phosphate <=> Diphosphate + dTDP-glucose (R02328, EC 2.7.7.24). Catalysed by glucose-1-phosphate thymidylyltransferase: YN1551_1085, YN1551_2294, YN1551_2445; UDP-N-acetylglucosamine diphosphorylase / glucose-1-phosphate thymidylyltransferase / UDP-N-acetylgalactosamine diphosphorylase / glucosamine-1-phosphate N-acetyltransferase / galactosamine-1-phosphate N-acetyltransferase: YN1551_1451.
UDP-glucose => UDP-6-sulfoquinovose. UDP-glucose + Sulfite <=> UDP-6-sulfoquinovose + H2O (R05775, EC 3.13.1.1). Catalysed by UDP-sulfoquinovose synthase: YN1551_3093.

Modules complete in this genome:
UDP-GlcNAc biosynthesis, prokaryotes, Fru-6P => UDP-GlcNAc (M00909)
UDP-GalNAc biosynthesis, Fru-6P => UDP-GalNAc (M01002)
GDP-Man biosynthesis, Fru-6P => GDP-Man (M01000)
